Path2Models BMID000000142465: Aflatoxin biosynthesis
Organism: Nocardiopsis alba (strain ATCC BAA-2165 / BE74)
1 reaction and 2 genes.
The model assigns no subsystems; reactions are grouped by the KEGG pathway of their KEGG reaction, so a group may be only a fragment of its pathway. Arrows are two-way because the pipeline did not curate directions.

- H(+) + malonyl-CoA(5-) + ADP + phosphate <-> acetyl-CoA(4-) + ATP + bicarbonate in the intracellular. Acetyl-CoA:carbon-dioxide ligase (ADP-forming) (EC 6.4.1.2), encoded by B005_0220 or B005_1111. KEGG R00742.

Genes: B005_0220, B005_1111